One subsystem of ModelinRefCondition_mgdg181_c (bgoli/cbmpy-dev), a genome-scale metabolic model of an organism or community that the file does not name: 6 reactions.
The model file names no subsystems; reactions are grouped by the subsystem or pathway that their identifiers have in BiGG, VMH, KEGG or MetaCyc, so a group may be only a fragment of its pathway.

- L-Alanine <=> D-Alanine in the cytosol. alanine racemase (EC 5.1.1.1), no gene assigned.
- H+ + NADPH + 4-Phospho-L-aspartate => NADP+ + Phosphate + L-Aspartate 4-semialdehyde in the cytosol. aspartate-semialdehyde dehydrogenase, irreversible, no gene assigned.
- H2O + L-Asparagine => L-Aspartate + Ammonium in the cytosol. L-asparaginase (EC 3.5.1.1, 3.5.1.38, 3.5.5.4), no gene assigned.
- 2-Oxoglutarate + L-Aspartate <=> L-Glutamate + Oxaloacetate in the cytosol. aspartate transaminase (EC 2.6.1.1), no gene assigned.
- L-Aspartate + H2O + O2 => Ammonium + Oxaloacetate + Hydrogen peroxide in the cytosol. L-aspartate oxidase (EC 1.4.3.16, 1.4.3.2), no gene assigned.
- ATP + H2O + L-Glutamine + L-Aspartate => H+ + Diphosphate + L-Glutamate + AMP + L-Asparagine in the cytosol. asparagine synthase (glutamine-hydrolysing) (EC 6.3.5.4), no gene assigned.

Subsystem: Alanine and Aspartate Metabolism